Lactobacillus reuteri ATCC 53608 (Tjmoutinho/Lactobacillus): Xylene degradation
Organism: Limosilactobacillus reuteri subsp. suis
3 reactions and 2 genes.
The model file names no subsystems; reactions are grouped by the subsystem or pathway that their identifiers have in BiGG, VMH, KEGG or MetaCyc, so a group may be only a fragment of its pathway.

- H2O + 2-Hydroxy-6-oxo-7-methylocta-2,4-dienoate ⇌ H+ + Oxopent-4-enoate + Isobutyrate in the cytosol. 2-Hydroxy-6-oxo-7-methylocta-2,4-dienoate acylhydrolase (EC 3.7.1.-), encoded by 927703_._3_._peg_._839.
- Acetate + H+ + Oxopent-4-enoate ⇌ H2O + 2-Hydroxy-6-oxo-hept-2,4-dienoate in the cytosol. 2-hydroxymuconic semi-aldehyde (m-xylene) (EC 3.7.1.-), encoded by 927703_._3_._peg_._839.
- NAD + CoA + Propanal ⇌ NADH + H+ + Propionyl-CoA in the cytosol. propanal:NAD+ oxidoreductase (CoA-acylating) (EC 1.2.1.-, 1.2.1.87), encoded by 927703_._3_._peg_._858.

Genes: 927703_._3_._peg_._839, 927703_._3_._peg_._858